Purine and Pyrimidine Biosynthesis in an organism or community that the file does not name
Subsystem of SRR9205791.asm1 (Gibbons-Lab/2021_microbiome_course_data), a genome-scale metabolic model of an organism or community that the file does not name. It holds 28 reactions and 30 genes.
The model file names no subsystems; reactions are grouped by the subsystem or pathway that their identifiers have in BiGG, VMH, KEGG or MetaCyc, so a group may be only a fragment of its pathway.

1. Adenylosuccinate synthase, EC 6.3.4.4
   L-Aspartate + GTP + IMP -> N6-(1,2-Dicarboxyethyl)-AMP + GDP + 2 H+ + Phosphate  (cytosol)
   Genes: k141_45_19

2. Adenylsuccinate lyase, EC 4.3.2.2
   N6-(1,2-Dicarboxyethyl)-AMP <-> AMP + Fumarate  (cytosol)
   Genes: k141_51_39

3. Adenylosuccinate lyase, EC 4.3.2.2
   (S)-2-[5-Amino-1-(5-phospho-D-ribosyl)imidazole-4-carboxamido]succinate <-> 5-Amino-1-(5-Phospho-D-ribosyl)imidazole-4-carboxamide + Fumarate  (cytosol)
   Genes: k141_51_39

4. Phosphoribosylaminoimidazolecarboxamide formyltransferase, EC 2.1.2.3
   10-Formyltetrahydrofolate + 5-Amino-1-(5-Phospho-D-ribosyl)imidazole-4-carboxamide <-> 5-Formamido-1-(5-phospho-D-ribosyl)imidazole-4-carboxamide + 5,6,7,8-Tetrahydrofolate  (cytosol)
   Genes: k141_22_32 or k141_91_13

5. IMP cyclohydrolase, EC 2.1.2.3, 3.5.4.10
   H2O + IMP <-> 5-Formamido-1-(5-phospho-D-ribosyl)imidazole-4-carboxamide  (cytosol)
   Genes: k141_22_32 or k141_91_13

6. Phosphoribosylglycinamide formyltransferase, EC 2.1.2.2
   10-Formyltetrahydrofolate + N1-(5-Phospho-D-ribosyl)glycinamide <-> N2-Formyl-N1-(5-phospho-D-ribosyl)glycinamide + H+ + 5,6,7,8-Tetrahydrofolate  (cytosol)
   Genes: k141_16_38 or k141_54_104 or k141_63_15 or k141_95_55

7. Phosphoribosylformylglycinamidine synthase, EC 6.3.5.3
   ATP + N2-Formyl-N1-(5-phospho-D-ribosyl)glycinamide + L-Glutamine + H2O -> ADP + 2-(Formamido)-N1-(5-phospho-D-ribosyl)acetamidine + L-Glutamate + 2 H+ + Phosphate  (cytosol)
   Genes: k141_47_13

8. Phosphoribosylaminoimidazole synthase, EC 6.3.3.1
   ATP + 2-(Formamido)-N1-(5-phospho-D-ribosyl)acetamidine -> ADP + 5-amino-1-(5-phospho-D-ribosyl)imidazole + H+ + Phosphate  (cytosol)
   Genes: k141_63_15

9. Phosphoribosylaminoimidazole carboxylase, EC 6.3.4.18
   5-amino-1-(5-phospho-D-ribosyl)imidazole + ATP + Bicarbonate -> 5-phosphoribosyl-5-carboxyaminoimidazole + ADP + H+ + Phosphate  (cytosol)
   Genes: k141_41_3 or k141_54_104

10. Phosphoribosylaminoimidazole carboxylase (mutase rxn), EC 5.4.99.18
   5-amino-1-(5-phospho-D-ribosyl)imidazole-4-carboxylate <-> 5-phosphoribosyl-5-carboxyaminoimidazole  (cytosol)
   Genes: k141_41_3

11. Fumarate dependent DHORD, EC 1.3.98.1
   (S)-Dihydroorotate + Fumarate -> Orotate + Succinate  (cytosol)
   Genes: k141_117_196 or k141_117_292 or k141_55_27

12. Orotate phosphoribosyltransferase, EC 2.4.2.10
   Orotidine 5'-phosphate + Diphosphate <-> Orotate + 5-Phospho-alpha-D-ribose 1-diphosphate  (cytosol)
   Genes: k141_101_21

13. Glutamine phosphoribosyldiphosphate amidotransferase, EC 2.4.2.14
   L-Glutamine + H2O + 5-Phospho-alpha-D-ribose 1-diphosphate -> L-Glutamate + Diphosphate + 5-Phospho-beta-D-ribosylamine  (cytosol)
   Genes: k141_103_4 or k141_43_20

14. Phosphoribosylglycinamide synthase, EC 6.3.4.13
   ATP + Glycine + 5-Phospho-beta-D-ribosylamine <-> ADP + N1-(5-Phospho-D-ribosyl)glycinamide + H+ + Phosphate  (cytosol)
   Genes: k141_63_15

15. GAR transformylase-T, EC 2.1.2.-
   ATP + Formate + N1-(5-Phospho-D-ribosyl)glycinamide -> ADP + N2-Formyl-N1-(5-phospho-D-ribosyl)glycinamide + H+ + Phosphate  (cytosol)
   Genes: k141_54_104 or k141_95_55

16. Aspartate carbamoyltransferase, EC 2.1.3.2
   L-Aspartate + Carbamoyl phosphate -> N-Carbamoyl-L-aspartate + H+ + Phosphate  (cytosol)
   Genes: k141_43_22 or k141_54_66

17. Dihydroorotase, EC 3.5.2.3
   (S)-Dihydroorotate + H2O <-> N-Carbamoyl-L-aspartate + H+  (cytosol)
   Genes: k141_43_22 or k141_54_133 or k141_56_144

18. CTP synthase (glutamine), EC 6.3.4.2
   ATP + L-Glutamine + H2O + UTP -> ADP + CTP + L-Glutamate + 2 H+ + Phosphate  (cytosol)
   Genes: k141_43_66

19. Dihydoorotic acid dehydrogenase (quinone8)
   (S)-Dihydroorotate + Ubiquinone-8 -> Orotate + Ubiquinol-8  (cytosol)
   Genes: k141_117_292 or (k141_117_195 and k141_117_196) or (k141_117_195 and k141_55_27)

20. Dihydroorotic acid (menaquinone-8)
   (S)-Dihydroorotate + Menaquinone 8 -> Menaquinol 8 + Orotate  (cytosol)
   Genes: k141_117_292 or (k141_117_195 and k141_117_196)

21. Dihydoorotic acid dehydrogenase  irreversible, EC 1.3.99.11
   (S)-Dihydroorotate + O2 -> Hydrogen peroxide + Orotate  (cytosol)
   Genes: k141_117_196 or k141_117_292 or k141_55_27 or (k141_117_195 and k141_117_196)

22. IMP dehydrogenase, EC 1.1.1.205
   H2O + IMP + NAD+ -> H+ + NADH + Xanthosine 5'-phosphate  (cytosol)
   Genes: k141_51_14

23. GMP synthase, EC 6.3.5.2
   ATP + Ammonium + Xanthosine 5'-phosphate -> AMP + GMP + 2 H+ + Diphosphate  (cytosol)
   Genes: k141_27_9 or k141_2_10

24. Guanylate kinase  GMPdATP, EC 2.7.4.8
   DATP + GMP <-> DADP + GDP  (cytosol)
   Genes: k141_114_16

25. GMP synthase, EC 6.3.5.2
   ATP + L-Glutamine + H2O + Xanthosine 5'-phosphate -> AMP + L-Glutamate + GMP + 2 H+ + Diphosphate  (cytosol)
   Genes: k141_27_9 or k141_2_10

26. Orotidine-5'-phosphate decarboxylase, EC 4.1.1.23
   H+ + Orotidine 5'-phosphate -> CO2 + UMP  (cytosol)

27. Phosphoribosylaminoimidazolesuccinocarboxamide synthase, EC 6.3.2.6
   5-amino-1-(5-phospho-D-ribosyl)imidazole-4-carboxylate + L-Aspartate + ATP -> (S)-2-[5-Amino-1-(5-phospho-D-ribosyl)imidazole-4-carboxamido]succinate + ADP + H+ + Phosphate  (cytosol)
   Genes: k141_27_58

28. YUMP synthetase
   Alpha-D-Ribose 5-phosphate + Uracil <-> H2O + Pseudouridine 5 phosphate  (cytosol)
   Genes: k141_63_56 or (k141_101_40 and k141_51_40)